long chain fatty acid ester synthesis (engineered) in an organism or community that the file does not name
Subsystem of SRR22360815_bin.18 (ParkinsonLab/Chicken_microbiome), a genome-scale metabolic model of an organism or community that the file does not name. It holds 33 reactions and 1 gene.
The model file names no subsystems; reactions are grouped by the subsystem or pathway that their identifiers have in BiGG, VMH, KEGG or MetaCyc, so a group may be only a fragment of its pathway.

1. Butanoate:CoA ligase (AMP-forming) (rxn00873_c0), EC 6.2.1.2, 6.2.1.3
   ATP + CoA + Butyrate -> PPi + H+ + AMP + Butyryl-CoA  (cytosol)
   Genes: k141_22469_2704_4353

2. Palmitate:CoA ligase (AMP-forming) (rxn00947_c0), EC 6.2.1.2, 6.2.1.3
   ATP + CoA + Palmitate -> PPi + H+ + AMP + Palmitoyl-CoA  (cytosol)
   Genes: k141_22469_2704_4353

3. FACOAL140(ISO) (rxn05247_c0), EC 6.2.1.2, 6.2.1.3
   ATP + CoA + fa1 -> PPi + AMP + fa1coa  (cytosol)
   Genes: k141_22469_2704_4353

4. FACOAL150(anteiso) (rxn05248_c0), EC 6.2.1.2, 6.2.1.3
   ATP + CoA + fa4 -> PPi + AMP + fa4coa  (cytosol)
   Genes: k141_22469_2704_4353

5. FACOAL150(ISO) (rxn05249_c0), EC 6.2.1.2, 6.2.1.3
   ATP + CoA + fa3 -> PPi + AMP + fa3coa  (cytosol)
   Genes: k141_22469_2704_4353

6. FACOAL160(ISO) (rxn05250_c0), EC 6.2.1.2, 6.2.1.3
   ATP + CoA + fa6 -> PPi + AMP + fa6coa  (cytosol)
   Genes: k141_22469_2704_4353

7. FACOAL170(anteiso) (rxn05251_c0), EC 6.2.1.2, 6.2.1.3
   ATP + CoA + fa12 -> PPi + AMP + fa12coa  (cytosol)
   Genes: k141_22469_2704_4353

8. FACOAL170(ISO) (rxn05252_c0), EC 6.2.1.2, 6.2.1.3
   ATP + CoA + fa11 -> PPi + AMP + fa11coa  (cytosol)
   Genes: k141_22469_2704_4353

9. acyl-coenzyme A ligase (rxn05736_c0), EC 6.2.1.2, 6.2.1.3
   ATP + CoA + Myristic acid -> PPi + H+ + AMP + Myristoyl-CoA  (cytosol)
   Genes: k141_22469_2704_4353

10. fatty-acid-CoA ligase (decanoate transport via vectoral Co-A coupling) (rxn08448_c0), EC 6.2.1.2, 6.2.1.3
   ATP [cytosol] + CoA [cytosol] + H+ [extracellular space] + Decanoate [extracellular space] -> PPi [cytosol] + 2 H+ [cytosol] + AMP [cytosol] + Decanoyl-CoA [cytosol]
   Genes: k141_22469_2704_4353

11. fatty-acid-CoA ligase (dodecanoate transport via vectoral Co-A coupling) (rxn08449_c0), EC 6.2.1.2, 6.2.1.3
   ATP [cytosol] + CoA [cytosol] + H+ [extracellular space] + ddca [extracellular space] -> PPi [cytosol] + 2 H+ [cytosol] + AMP [cytosol] + Lauroyl-CoA [cytosol]
   Genes: k141_22469_2704_4353

12. fatty-acid-CoA ligase (tetradecanoate transport via vectoral Co-A coupling) (rxn08450_c0), EC 6.2.1.2, 6.2.1.3
   ATP [cytosol] + CoA [cytosol] + H+ [extracellular space] + Myristic acid [extracellular space] -> PPi [cytosol] + 2 H+ [cytosol] + AMP [cytosol] + Myristoyl-CoA [cytosol]
   Genes: k141_22469_2704_4353

13. fatty-acid-CoA ligase (tetradecenoate transport via vectoral Co-A coupling) (rxn08451_c0), EC 6.2.1.2, 6.2.1.3
   ATP [cytosol] + CoA [cytosol] + H+ [extracellular space] + tetradecenoate [extracellular space] -> PPi [cytosol] + H+ [cytosol] + AMP [cytosol] + Tetradecenoyl-CoA [cytosol]
   Genes: k141_22469_2704_4353

14. fatty-acid-CoA ligase (hexadecanoate transport via vectoral Co-A coupling) (rxn08452_c0), EC 6.2.1.2, 6.2.1.3
   ATP [cytosol] + CoA [cytosol] + H+ [extracellular space] + Palmitate [extracellular space] -> PPi [cytosol] + 2 H+ [cytosol] + AMP [cytosol] + Palmitoyl-CoA [cytosol]
   Genes: k141_22469_2704_4353

15. fatty-acid-CoA ligase (hexadecenoate transport via vectoral Co-A coupling) (rxn08453_c0), EC 6.2.1.2, 6.2.1.3
   ATP [cytosol] + CoA [cytosol] + H+ [extracellular space] + hexadecenoate [extracellular space] -> PPi [cytosol] + H+ [cytosol] + AMP [cytosol] + Hexadecenoyl-CoA [cytosol]
   Genes: k141_22469_2704_4353

16. fatty-acid-CoA ligase (octadecanoate transport via vectoral Co-A coupling) (rxn08454_c0), EC 6.2.1.2, 6.2.1.3
   ATP [cytosol] + CoA [cytosol] + H+ [extracellular space] + ocdca [extracellular space] -> PPi [cytosol] + 2 H+ [cytosol] + AMP [cytosol] + strcoa [cytosol]
   Genes: k141_22469_2704_4353

17. fatty-acid-CoA ligase (octadecenoate transport via vectoral Co-A coupling) (rxn08455_c0), EC 6.2.1.2, 6.2.1.3
   ATP [cytosol] + CoA [cytosol] + H+ [extracellular space] + octadecenoate [extracellular space] -> PPi [cytosol] + H+ [cytosol] + AMP [cytosol] + Octadecenoyl-CoA [cytosol]
   Genes: k141_22469_2704_4353

18. fatty-acid-CoA ligase (hexanoate transport via vectoral Co-A coupling) (rxn08456_c0), EC 6.2.1.2, 6.2.1.3
   ATP [cytosol] + CoA [cytosol] + H+ [extracellular space] + Hexanoate [extracellular space] -> PPi [cytosol] + 2 H+ [cytosol] + AMP [cytosol] + Hexanoyl-CoA [cytosol]
   Genes: k141_22469_2704_4353

19. fatty-acid-CoA ligase (octanoate transport via vectoral Co-A coupling) (rxn08457_c0), EC 6.2.1.2, 6.2.1.3
   ATP [cytosol] + CoA [cytosol] + H+ [extracellular space] + octanoate [extracellular space] -> PPi [cytosol] + 2 H+ [cytosol] + AMP [cytosol] + Octanoyl-CoA [cytosol]
   Genes: k141_22469_2704_4353

20. octanoyl-CoA ligase (rxn09444_c0), EC 6.2.1.2, 6.2.1.3
   ATP + CoA + octanoate -> PPi + H+ + AMP + Octanoyl-CoA  (cytosol)
   Genes: k141_22469_2704_4353

21. fatty-acid--CoA ligase (octadecynoate) (rxn09447_c0), EC 6.2.1.2, 6.2.1.3
   ATP + CoA + octadecynoate -> PPi + AMP + Octadecynoyl-CoA  (cytosol)
   Genes: k141_22469_2704_4353

22. acyl-coenzyme A ligase (rxn09449_c0), EC 6.2.1.2, 6.2.1.3
   ATP + CoA + ocdca -> PPi + H+ + AMP + strcoa  (cytosol)
   Genes: k141_22469_2704_4353

23. acyl-coenzyme A ligase (rxn09452_c0), EC 6.2.1.2, 6.2.1.3
   ATP + CoA + ddca -> PPi + H+ + AMP + Lauroyl-CoA  (cytosol)
   Genes: k141_22469_2704_4353

24. fatty-acid--CoA ligase (decanoate), peroxisomal (rxn09453_c0), EC 6.2.1.2, 6.2.1.3
   ATP + CoA + Decanoate -> PPi + H+ + AMP + Decanoyl-CoA  (cytosol)
   Genes: k141_22469_2704_4353

25. fatty-acid--CoA ligase (Iso-C16:1) (rxn10019_c0), EC 6.2.1.2, 6.2.1.3
   ATP + CoA + Fatty acid (Iso-C16:1) <-> PPi + H+ + AMP + Iso-C16:1 CoA  (cytosol)
   Genes: k141_22469_2704_4353

26. fatty-acid--CoA ligase (anteiso-C17:1) (rxn10020_c0), EC 6.2.1.2, 6.2.1.3
   ATP + CoA + Fatty acid (Anteiso-C17:1) <-> PPi + H+ + AMP + Anteiso-C17:1 CoA  (cytosol)
   Genes: k141_22469_2704_4353

27. fatty-acid--CoA ligase (Iso-C17:1) (rxn10021_c0), EC 6.2.1.2, 6.2.1.3
   ATP + CoA + Fatty acid (Iso-C17:1) <-> PPi + H+ + AMP + Iso-C17:1 CoA  (cytosol)
   Genes: k141_22469_2704_4353

28. fatty-acid--CoA ligase (Iso-C14:0) (rxn10404_c0), EC 6.2.1.2, 6.2.1.3
   ATP + CoA + fa1 -> PPi + AMP + Iso-C14:0 CoA  (cytosol)
   Genes: k141_22469_2704_4353

29. fatty-acid--CoA ligase (anteiso-C15:0) (rxn10405_c0), EC 6.2.1.2, 6.2.1.3
   ATP + CoA + fa4 -> PPi + AMP + Anteiso-C15:0 CoA  (cytosol)
   Genes: k141_22469_2704_4353

30. fatty-acid--CoA ligase (Iso-C15:0) (rxn10406_c0), EC 6.2.1.2, 6.2.1.3
   ATP + CoA + fa3 -> PPi + AMP + Iso-C15:0 CoA  (cytosol)
   Genes: k141_22469_2704_4353

31. fatty-acid--CoA ligase (Iso-C16:0) (rxn10407_c0), EC 6.2.1.2, 6.2.1.3
   ATP + CoA + fa6 -> PPi + AMP + Iso-C16:0 CoA  (cytosol)
   Genes: k141_22469_2704_4353

32. fatty-acid--CoA ligase (Iso-C17:0) (rxn10409_c0), EC 6.2.1.2, 6.2.1.3
   ATP + CoA + fa11 -> PPi + AMP + Iso-C17:0 CoA  (cytosol)
   Genes: k141_22469_2704_4353

33. acyl coa transferase (c18:1(c9)) (rxn12282_c0), EC 6.2.1.2, 6.2.1.3
   ATP + CoA + Oleate -> PPi + H+ + AMP + cis-octadec-9-enoyl-coa  (cytosol)
   Genes: k141_22469_2704_4353